# Cardiolipin Biosynthesis CL(i-12:0/i-12:0/a-21:0/i-22:0) (SMP0051150, PW052058)

Organism: Homo sapiens
Category: Disease

## Description
Cardiolipin (CL) is an important component of the inner mitochondrial membrane where it constitutes about 20% of the total lipid composition. It is essential for the optimal function of numerous enzymes that are involved in mitochondrial energy metabolism. (Wikipedia) Cardiolipin biosynthesis occurs mainly in the mitochondria, but there also exists an alternative synthesis route for CDP-diacylglycerol that takes place in the endoplasmic reticulum. This second route may supplement this pathway. All membrane-localized enzymes are coloured dark green in the image. First, dihydroxyacetone phosphate (or glycerone phosphate) from glycolysis is used by the cytosolic enzyme glycerol-3-phosphate dehydrogenase [NAD(+)] to synthesize sn-glycerol 3-phosphate. Second, the mitochondrial outer membrane enzyme glycerol-3-phosphate acyltransferase esterifies an acyl-group to the sn-1 position of sn-glycerol 3-phosphate to form 1-acyl-sn-glycerol 3-phosphate (lysophosphatidic acid or LPA). Third, the enzyme 1-acyl-sn-glycerol-3-phosphate acyltransferase converts LPA into phosphatidic acid (PA or 1,2-diacyl-sn-glycerol 3-phosphate) by esterifying an acyl-group to the sn-2 position of the glycerol backbone. PA is then transferred to the inner mitochondrial membrane to continue cardiolipin synthesis. Fourth, magnesium-dependent phosphatidate cytidylyltransferase catalyzes the conversion of PA into CDP-diacylglycerol. Fifth, CDP-diacylglycerol--glycerol-3-phosphate 3-phosphatidyltransferase synthesizes phosphatidylglycerophosphate (PGP). Sixth, phosphatidylglycerophosphatase and protein-tyrosine phosphatase dephosphorylates PGP to form phosphatidylglycerol (PG). Last, cardiolipin synthase catalyzes the synthesis of cardiolipin by transferring a phosphatidyl group from a second CDP-diacylglycerol to PG. It requires a divalent metal cation cofactor. Newly synthesized cardiolipins undergo remodeling, a process carried out by the enzyme tafazzin. A mutated tafazzin gene disrupts this post-synthetic remodeling and causes Barth syndrome (BTHS), an X-linked human disease (PMID: 16973164). BTHS patients seem to lack acyl specificity and consequently, many potential cardiolipin species can exist (PMID: 16226238).

## Steps
1. NADH + Dihydroxyacetone phosphate + Hydrogen Ion => NAD + Glycerol 3-phosphate; catalysed by Glycerol-3-phosphate dehydrogenase [NAD(+)], cytoplasmic (GPD1)
2. Isododecanoyl-CoA + Glycerol 3-phosphate => Coenzyme A + LPA(i-12:0/0:0); catalysed by Glycerol-3-phosphate acyltransferase 1, mitochondrial (GPAM)
3. LPA(i-12:0/0:0) + Isododecanoyl-CoA => Coenzyme A + PA(i-12:0/i-12:0); catalysed by 1-acyl-sn-glycerol-3-phosphate acyltransferase epsilon (AGPAT5)
4. PA(i-12:0/i-12:0) + Cytidine triphosphate => Pyrophosphate + CDP-DG(i-12:0/i-12:0); catalysed by Phosphatidate cytidylyltransferase 2 (CDS2); EC 2.7.7.41
5. CDP-DG(i-12:0/i-12:0) + Glycerol 3-phosphate => Cytidine monophosphate + PGP(i-12:0/i-12:0); catalysed by CDP-diacylglycerol--glycerol-3-phosphate 3-phosphatidyltransferase, mitochondrial (PGS1); EC 2.7.8.5
6. Water + PGP(i-12:0/i-12:0) => PG(i-12:0/i-12:0) + Phosphate; catalysed by Phosphatidylglycerophosphatase and protein-tyrosine phosphatase 1 (PTPMT1)
7. PG(i-12:0/i-12:0) + CDP-DG(a-21:0/i-22:0) => Cytidine monophosphate + CL(i-12:0/i-12:0/a-21:0/i-22:0); catalysed by Cardiolipin synthase (CRLS1)

## Linked pathways
Glycolysis via Dihydroxyacetone phosphate

## Proteins
Phosphatidate cytidylyltransferase 2 (CDS2, O95674); Cardiolipin synthase (CRLS1, Q9UJA2); CDP-diacylglycerol--glycerol-3-phosphate 3-phosphatidyltransferase, mitochondrial (PGS1, Q32NB8); Glycerol-3-phosphate acyltransferase 1, mitochondrial (GPAM, Q9HCL2); Glycerol-3-phosphate dehydrogenase [NAD(+)], cytoplasmic (GPD1, P21695); Phosphatidylglycerophosphatase and protein-tyrosine phosphatase 1 (PTPMT1, Q8WUK0); 1-acyl-sn-glycerol-3-phosphate acyltransferase epsilon (AGPAT5, Q9NUQ2)

## Metabolites
CDP-DG(a-21:0/i-22:0); CDP-DG(i-12:0/i-12:0); CL(i-12:0/i-12:0/a-21:0/i-22:0); Coenzyme A; Cytidine monophosphate; Cytidine triphosphate; Dihydroxyacetone phosphate; Glycerol 3-phosphate; Hydrogen Ion; Isododecanoyl-CoA; LPA(i-12:0/0:0); NAD; NADH; PA(i-12:0/i-12:0); PG(i-12:0/i-12:0); PGP(i-12:0/i-12:0); Phosphate; Pyrophosphate; Water

## References
PMID 16678169, PMID 21173190, PMID 22409430, PMID 18238778, PMID 16460752, PMID 24549054, PMID 7772607, PMID 14702039, PMID 17974005